Glyoxylate and dicarboxylate metabolism in Escherichia coli KTE36
Subsystem of AGORA2 Escherichia coli KTE36, a genome-scale metabolic model of Escherichia coli KTE36, version 2.01. It holds 16 reactions and 35 genes.

- 2-Hydroxy-3-oxoadipate + CO2 <-> 2-Oxoglutarate + glyoxylate + H+ in the cytosol. 2-Hydroxy-3-oxoadipate glyoxylate-lyase (carboxylating), encoded by WP_001329868.1 or WG3_RS12785.
- 2 glyoxylate + H+ -> 2-Hydroxy-3-oxopropanoate + CO2 in the cytosol. glyoxalate carboligase (EC 4.1.1.47), encoded by WP_001571054.1 or WG3_RS15320.
- 3-hydroxypyruvate <-> 2-Hydroxy-3-oxopropanoate in the cytosol. hydroxypyruvate isomerase (EC 5.3.1.22), encoded by WG3_RS03055 or WP_000943540.1 or WG3_RS15315.
- 2-Hydroxy-3-oxopropanoate + H+ + NADH -> D-glycerate + NAD+ in the cytosol. tartronate semialdehyde reductase irreversible, encoded by (WG3_RS00745 or WG3_RS15310 or WP_001303675.1 or WP_000765837.1) or (WG3_RS00745 or WG3_RS15310 or WP_001303675.1 or WP_000765837.1).
- ATP + D-glycerate -> D-Glycerate 2-phosphate + ADP + H+ in the cytosol. Glycerate Kinase (EC 2.7.1.165, 2.7.1.31), encoded by WG3_RS04895.
- 2-Hydroxy-3-oxopropanoate + H+ + NADPH <-> D-glycerate + NADP+ in the cytosol. tartronate semialdehyde reductase, NADP (EC 1.1.1.60), encoded by (WG3_RS15310 or WG3_RS00745 or WP_001303675.1 or WP_000765837.1) or (WG3_RS00745 or WG3_RS15310 or WP_001303675.1 or WP_000765837.1).
- glyoxylate + H2O + NAD+ -> 2 H+ + NADH + oxalate(2-) in the cytosol. Glyoxylate Oxidase, encoded by WP_000183976.1 or WP_000153502.1 or WP_000115972.1.
- CoA + H+ + L-malate <-> Acetyl-CoA + glyoxylate + H2O in the cytosol. Glyoxylate synthase, reversible (EC 2.3.3.9), encoded by 1169353.3.5059_44.peg.
- Formate + NAD+ -> CO2 + NADH in the cytosol. Formate Dehydrogenase (EC 1.2.1.2), encoded by WG3_RS09470 or (WG3_RS09480 or WG3_RS09485) or WG3_RS09475 or WG3_RS09360 or (WG3_RS18690 or WG3_RS18695) or WG3_RS18705 or WG3_RS18700 or WG3_RS18685.
- glycolaldehyde + H2O + NAD+ <-> glycolate + 2 H+ + NADH in the cytosol. Glycolaldehyde dehydrogenase (EC 1.2.1.21), encoded by WG3_RS09725.
- H+ + (S)-lactaldehyde + NADH <-> (S)-propane-1,2-diol + NAD+ in the cytosol. lacaldehyde reductase (S-propane-1,2-diol forming) (EC 1.1.1.77), encoded by (WG3_RS02310 or WP_001571828.1) or (WP_001571828.1 or WG3_RS02310).
- 2-phosphonatoglycolate(3-) + H2O -> glycolate + phosphate in the cytosol. Phosphoglycolate Phosphatase (EC 3.1.3.18), encoded by WG3_RS21950 or WP_001031735.1.
- H+ + L-tartrate -> CO2 + D-glycerate in the cytosol. (R,R)-tartrate carboxy-lyase (D-glycerate-forming), irreversible, encoded by WG3_RS07195 and WG3_RS07195.
- L-tartrate -> H2O + Oxaloacetate in the cytosol. L(+)-tartrate dehydratase (EC 4.2.1.32), encoded by WG3_RS01050 or WG3_RS01055.
- NAD+ + L-tartrate <-> H+ + NADH + Oxaloglycolate in the cytosol. tartrate dehydrogenase (EC 1.1.1.93), encoded by (WG3_RS07195 and WG3_RS07195) or (WP_000978487.1 or WG3_RS07195).
- NAD+ + meso-Tartrate <-> H+ + NADH + Oxaloglycolate in the cytosol. meso-Tartaric acid:NAD+ oxidoreductase (EC 1.1.1.93), encoded by (WG3_RS07195 and WG3_RS07195) or (WG3_RS07195 or WP_000978487.1).

Genes: WP_001329868.1, WG3_RS12785, WG3_RS09470, WG3_RS09480, WG3_RS09485, WG3_RS09475, WG3_RS09360, WG3_RS18690, WG3_RS18695, WG3_RS18705, WG3_RS18700, WG3_RS18685, WG3_RS09725, WP_001571054.1, WG3_RS15320, WP_000183976.1, WP_000153502.1, WP_000115972.1, 1169353.3.5059_44.peg, WG3_RS04895, WG3_RS03055, WP_000943540.1, WG3_RS15315, WG3_RS02310, WP_001571828.1, WG3_RS21950, WP_001031735.1, WG3_RS07195, WG3_RS01050, WG3_RS01055, WP_000978487.1, WG3_RS00745, WG3_RS15310, WP_001303675.1, WP_000765837.1